Porphyrin and chlorophyll metabolism in Sporobacter termitidis
Subsystem of 44749.0 (lanl/friendlyNets), a genome-scale metabolic model of Sporobacter termitidis. It holds 32 reactions and 25 genes.
The model file names no subsystems; reactions are grouped by the subsystem or pathway that their identifiers have in BiGG, VMH, KEGG or MetaCyc, so a group may be only a fragment of its pathway.

reaction | equation | compartment | EC | gene rule | PMID
rxn03535_c0: ATP:cob(I)yrinic acid-a,c-diamide Cobeta-adenosyltransferase | Cob(I)yrinate diamide + ATP + H+ → Triphosphate + Adenosyl cobyrinate diamide | cytosol | 2.5.1.17 | SHH94305.1 | -
rxn03540_c0: adenosylcobyric acid synthase (glutamine-hydrolysing) | 4 H2O + 4 ATP + 4 L-Glutamine + Adenosyl cobyrinate diamide → 4 ADP + 4 Phosphate + 4 L-Glutamate + 4 H+ + Adenosylcobyric acid | cytosol | 6.3.5.10 | SHI21604.1 | -
rxn06937_c0: L-Glutamate:tRNA(Glu) ligase (AMP-forming) | tRNA-Glu + ATP + L-Glutamate → L-Glutamyl-tRNA-Glu + PPi + AMP + H+ | cytosol | 6.1.1.17, 6.1.1.24 | SHH91213.1 or SHH91213.1 | -
rxn06591_c0: L-glutamate-semialdehyde: NADP+ oxidoreductase(L-glutamyl-tRNA(Glu)-forming) | NADPH + H+ + L-Glutamyl-tRNA-Glu ⇌ NADP + L-Glutamate1-semialdehyde + tRNA-Glu | cytosol | 1.2.1.70 | SHH99927.1 | -
rxn01629_c0: (S)-4-Amino-5-oxopentanoate 4,5-aminomutase | 5-Aminolevulinate ⇌ L-Glutamate1-semialdehyde | cytosol | 5.4.3.8 | SHH99870.1 | -
rxn04384_c0: adenosylcobyric acid:(R)-1-aminopropan-2-yl phosphate ligase | (R)-1-Aminopropan-2-yl phosphate + Adenosylcobyric acid + ATP → Adenosyl cobinamide phosphate + ADP + Phosphate + H+ | cytosol | 6.3.1.10 | SHI21617.1 | -
rxn03537_c0: Adenosyl cobinamide phosphate guanyltransferase | GTP + Adenosyl cobinamide phosphate → Adenosylcobinamide-GDP + PPi + H+ | cytosol | 2.7.7.62 | SHH94359.1 | -
rxn03538_c0: Adenosylcobalamin 5'-phosphate synthase | alpha-Ribazole + Adenosylcobinamide-GDP ⇌ Calomide + H+ + GMP | cytosol | 2.7.8.26 | SHH94347.1 | -
rxn03541_c0: adenosylcobinamide amidohydrolase | 1-Aminopropan-2-ol + Adenosylcobyric acid ⇌ H2O + Adenosyl cobinamide | cytosol | 3.5.1.90 | SHH61527.1 | -
rxn04413_c0: rxn04413 | GTP + Adenosyl cobinamide → GDP + H+ + Adenosyl cobinamide phosphate | cytosol | 2.7.1.156 | - | -
rxn05054_c0: adenosylcobyric acid:(R)-1-aminopropan-2-ol ligase (ADP-forming) | ATP + 1-Aminopropan-2-ol + Adenosylcobyric acid → ADP + Phosphate + H+ + Adenosyl cobinamide | cytosol | 6.3.1.10 | SHI21617.1 | -
rxn00029_c0: 5-aminolevulinate hydro-lyase (adding 5-aminolevulinate and cyclizing; porphobilinogen-forming) | 2 5-Aminolevulinate → 2 H2O + H+ + Porphobilinogen | cytosol | 4.2.1.24 | SHH99885.1 | -
rxn00060_c0: porphobilinogen:(4-[2-carboxyethyl]-3-[carboxymethyl]pyrrol-2-yl)methyltransferase (hydrolysing) | 4 Porphobilinogen + H2O → Hydroxymethylbilane + 4 NH3 | cytosol | 2.5.1.61, 4.3.1.8 | SHH99912.1 | -
rxn02264_c0: Hydroxymethylbilane hydro-lyase(cyclizing) | Hydroxymethylbilane ⇌ UroporphyrinogenIII + H2O | cytosol | 4.2.1.75 | SHH99897.1 | -
rxn04385_c0: L-threonine-O-3-phosphate carboxy-lyase | L-Threonine phosphate + H+ → CO2 + (R)-1-Aminopropan-2-yl phosphate | cytosol | 4.1.1.81 | SHI21611.1 | -
rxn04052_c0: precorrin-8X methylmutase | Cobalt-precorrin 8 + 2 H+ ⇌ Cobyrinate | cytosol | 5.4.1.2, 5.4.99.60 | SHI00045.1 | -
rxn06979_c0: cobyrinate:L-glutamine amido-ligase (ADP-forming) | 2 H2O + 2 ATP + 2 L-Glutamine + Cobyrinate → Cob(II)yrinate diamide + 2 ADP + 2 Phosphate + 2 L-Glutamate + 2 H+ | cytosol | 6.3.5.11 | SHI21623.1 | -
rxn03491_c0: S-Adenosyl-L-methionine:1-precorrin-6Y C5,15-methyltransferase (C-12-decarboxylating) | Precorrin 6B + 2 S-Adenosyl-L-methionine → Precorrin 8 + CO2 + 2 S-Adenosyl-homocysteine + 2 H+ | cytosol | 2.1.1.132 | SHI00030.1 or SHI00030.1 | -
rxn04048_c0: cobalt-precorrin-4 methyltransferase | S-Adenosyl-L-methionine + Cobalt-precorrin 4 ⇌ S-Adenosyl-homocysteine + Cobalt-precorrin 5 + H+ | cytosol | 2.1.1.133 | SHH99967.1 | -
rxn07587_c0: S-adenosyl-L-methionine:cobalt-precorrin-5B (C1)-methyltransferase | S-Adenosyl-L-methionine + Cobalt-precorrin 5B ⇌ Cobalt-precorrin 6 + S-Adenosyl-homocysteine + H+ | cytosol | 2.1.1.195 | SHH99955.1 | -
rxn04047_c0: precorrin-3B C17-methyltransferase | Cobalt-precorrin 3 + S-Adenosyl-L-methionine ⇌ S-Adenosyl-homocysteine + Cobalt-precorrin 4 | cytosol | 2.1.1.131 | SHH99996.1 | -
rxn07588_c0: rxn07588 | Cobalt-precorrin 6B + S-Adenosyl-L-methionine ⇌ Cobalt-precorrin 7 + S-Adenosyl-homocysteine + H+ | cytosol | 2.1.1.-, 2.1.1.132 | SHI00030.1 | -
rxn14270_c0: S-adenosyl-L-methionine:cobalt-factor-II C20-methyltransferase | S-Adenosyl-L-methionine + Cobalt-precorrin 2 ⇌ Cobalt-factor III + S-Adenosyl-homocysteine + H+ | cytosol | 2.1.1.151 | SHH99940.1 | -
rxn07586_c0: cobalt-precorrin 5A acylhydrolase | H2O + Cobalt-precorrin 5 ⇌ Cobalt-precorrin 5B + Acetaldehyde | cytosol | 3.7.1.12 | SHH99985.1 | -
rxn05029_c0: ATP:cobinamide Cobeta-adenosyltransferase | Cobinamide + ATP + H+ → Adenosyl cobinamide + Triphosphate | cytosol | 2.5.1.17 | SHH94305.1 | -
rxn01084_c0: ATP:cob(I)alamin Co-beta-adenosyltransferase | ATP + Cbl → Calomide + Triphosphate | cytosol | 2.5.1.17 | SHH94305.1 | -
rxn02897_c0: Nicotinate-nucleotide:dimethylbenzimidazole phospho-D-ribosyltransferase | Dimethylbenzimidazole + Nicotinate ribonucleotide ⇌ H+ + Niacin + alpha-Ribazole 5'-phosphate | cytosol | 2.4.2.21 | SHH94375.1 | -
rxn03150_c0: alpha-ribazole 5-phosphate phosphatase | alpha-Ribazole 5'-phosphate + H2O → alpha-Ribazole + Phosphate | cytosol | 3.1.3.73 | SHH94320.1 | -
rxn03492_c0: precorrin-6Y:NADP+ oxidoreductase | NADP + Precorrin 6B ⇌ Precorrin 6A + NADPH + H+ | cytosol | 1.3.1.54 | SHI00010.1 | -
rxn02774_c0: S-Adenosyl-L-methionine:uroporphyrin-III C-methyltransferase | NAD + Precorrin 2 → NADH + 2 H+ + Sirohydrochlorin | cytosol | 1.3.1.76 | - | -
rxn04045_c0: sirohydrochlorin cobalt-lyase | Co2+ + Sirohydrochlorin ⇌ Cobalt-precorrin 2 + 2 H+ | cytosol | 4.99.1.3 | SHH99853.1 | -
rxn02056_c0: S-Adenosyl-L-methionine:uroporphyrin-III C-methyltransferase | Sirohydrochlorin + Fe2+ → 2 H+ + Siroheme | cytosol | 4.99.1.4 | - | -